# Cardiolipin Biosynthesis CL(14:0/15:0/18:0/22:0) (SMP0096466, PW097489)

Organism: Drosophila melanogaster
Category: Metabolic

## Summary
Cardiolipin (CL) is an important component of the inner mitochondrial membrane where it constitutes about 20% of the total lipid composition. It is essential for the optimal function of numerous enzymes that are involved in mitochondrial energy metabolism (Wikipedia). Cardiolipin biosynthesis occurs mainly in the mitochondria, but there also exists an alternative synthesis route for CDP-diacylglycerol that takes place in the endoplasmic reticulum. This second route may supplement this pathway. All membrane-localized enzymes are coloured dark green in the image. First, dihydroxyacetone phosphate (or glycerone phosphate) from glycolysis is used by the cytosolic enzyme glycerol-3-phosphate dehydrogenase [NAD(+)] to synthesize sn-glycerol 3-phosphate. Second, the mitochondrial outer membrane enzyme glycerol-3-phosphate acyltransferase esterifies an acyl-group to the sn-1 position of sn-glycerol 3-phosphate to form 1-acyl-sn-glycerol 3-phosphate (lysophosphatidic acid or LPA). Third, the enzyme 1-acyl-sn-glycerol-3-phosphate acyltransferase converts LPA into phosphatidic acid (PA or 1,2-diacyl-sn-glycerol 3-phosphate) by esterifying an acyl-group to the sn-2 position of the glycerol backbone. PA is then transferred to the inner mitochondrial membrane to continue cardiolipin synthesis. Fourth, magnesium-dependent phosphatidate cytidylyltransferase catalyzes the conversion of PA into CDP-diacylglycerol. Fifth, CDP-diacylglycerol--glycerol-3-phosphate 3-phosphatidyltransferase synthesizes phosphatidylglycerophosphate (PGP). Sixth, phosphatidylglycerophosphatase and protein-tyrosine phosphatase dephosphorylates PGP to form phosphatidylglycerol (PG). Last, cardiolipin synthase catalyzes the synthesis of cardiolipin by transferring a phosphatidyl group from a second CDP-diacylglycerol to PG. It requires a divalent metal cation cofactor.

## Steps
1. NADH + Dihydroxyacetone phosphate + Hydrogen Ion => NAD + Glycerol 3-phosphate; enzyme: Glycerol-3-phosphate dehydrogenase [NAD(+)], cytoplasmic (Gpdh)
2. Tetradecanoyl-CoA + Glycerol 3-phosphate => Coenzyme A + LPA(14:0/0:0); enzyme: BcDNA.GH07066 (mino)
3. Pentadecanoyl-CoA + LPA(14:0/0:0) => Coenzyme A + PA(14:0/15:0); enzyme: 1-acyl-sn-glycerol-3-phosphate acyltransferase (Agpat1)
4. Transport: PA(14:0/15:0) [Mitochondrial Outer Membrane] => PA(14:0/15:0) [Mitochondrial Inner Membrane]
5. Cytidine triphosphate + PA(14:0/15:0) => CDP-DG(14:0/15:0) + Pyrophosphate; enzyme: Phosphatidate cytidylyltransferase (CdsA-RA); EC 2.7.7.41
6. CDP-DG(14:0/15:0) + Glycerol 3-phosphate => Cytidine monophosphate + PGP(14:0/15:0); enzyme: CDP-diacylglycerol--glycerol-3-phosphate 3-phosphatidyltransferase (PL D); EC 2.7.8.5
7. Water + PGP(14:0/15:0) => PG(14:0/15:0) + Phosphate; enzyme: Phosphatidylglycerophosphatase and protein-tyrosine phosphatase 1 (PTPMT1)
8. PG(14:0/15:0) + CDP-DG(18:0/22:0) => Cytidine monophosphate + CL(14:0/15:0/18:0/22:0); enzyme: Probable cardiolipin synthase (CMP-forming) (CLS)

## Linked pathways
Glycolysis via Dihydroxyacetone phosphate

## Proteins
Phosphatidate cytidylyltransferase (CdsA-RA, B6IDT4); BcDNA.GH07066 (mino, Q9Y137); 1-acyl-sn-glycerol-3-phosphate acyltransferase (Agpat1, Q9VYJ4); Glycerol-3-phosphate dehydrogenase [NAD(+)], cytoplasmic (Gpdh, Q9VML0); CDP-diacylglycerol--glycerol-3-phosphate 3-phosphatidyltransferase (PL D, Q9VE36); Phosphatidylglycerophosphatase and protein-tyrosine phosphatase 1 (PTPMT1, Q9VCI6); Probable cardiolipin synthase (CMP-forming) (CLS, Q9VBN4)

## Metabolites
CDP-DG(14:0/15:0); CDP-DG(18:0/22:0); CL(14:0/15:0/18:0/22:0); Coenzyme A; Cytidine monophosphate; Cytidine triphosphate; Dihydroxyacetone phosphate; Glycerol 3-phosphate; Hydrogen Ion; LPA(14:0/0:0); NAD; NADH; PA(14:0/15:0); PG(14:0/15:0); PGP(14:0/15:0); Pentadecanoyl-CoA; Phosphate; Pyrophosphate; Tetradecanoyl-CoA; Water